A KEGG organism pathway
Organism: Phaeobacter piscinae (Prokaryotes > Bacteria > Alphaproteobacteria > Phaeobacter) (part 4 of 9)
Projected from a reference pathway through KEGG orthologs, so not all of it need apply to this organism.

Reaction sequence 56 (genes listed for only part of it):
4) 3-Hydroxypropanoate <=> 3-Hydroxypropionyl-CoA. Reaction R09286. No gene is listed for this step.
5) 3-Hydroxypropionyl-CoA <=> Propenoyl-CoA. 3-Hydroxypropionyl-CoA <=> Propenoyl-CoA + H2O (R03045, EC 4.2.1.17). Catalysed by 3-hydroxyacyl-CoA dehydrogenase / enoyl-CoA hydratase / 3-hydroxybutyryl-CoA epimerase: fadJ.
6) Propenoyl-CoA <=> Propanoyl-CoA. Propanoyl-CoA + NADP+ <=> Propenoyl-CoA + NADPH + H+ (R00919, EC 1.3.1.-). Catalysed by acrylyl-CoA reductase (NADPH): PhaeoP14_01290.
7) Propanoyl-CoA <=> (S)-Methylmalonyl-CoA. Reaction R01859 (pccA, pccB), as in step 12 of reaction sequence 3.
8) (S)-Methylmalonyl-CoA <=> (R)-Methylmalonyl-CoA. Reaction R02765 (PhaeoP14_02234), as in step 13 of reaction sequence 3.
9) (R)-Methylmalonyl-CoA <=> Succinyl-CoA. Reaction R00833 (bhbA), as in step 14 of reaction sequence 3.
10) Succinyl-CoA <=> Succinate. Reaction R00406. No gene is listed for this step.
11) Succinate <=> Fumarate. Reaction R02164 (sdhA, sdhB, sdhC, sdhD), as in step 8 of reaction sequence 4.
12) Fumarate <=> (S)-Malate. Reaction R01082 (fumC), as in step 9 of reaction sequence 4.
13) (S)-Malate <=> L-Malyl-CoA. Reaction R00406. No gene is listed for this step.
14) L-Malyl-CoA <=> Acetyl-CoA + Glyoxylate. Reaction R00473 (PhaeoP14_02820), as in step 10 of reaction sequence 3.
15) From the product of step 6: Propanoyl-CoA <=> L-erythro-3-Methylmalyl-CoA. Reaction R00934 (PhaeoP14_02820), as in step 9 of reaction sequence 3.
16) L-erythro-3-Methylmalyl-CoA <=> 2-Methylfumaryl-CoA. Reaction R05076 (PhaeoP14_00288), as in step 8 of reaction sequence 3.
17) 2-Methylfumaryl-CoA <=> 3-Methylfumaryl-CoA. Reaction R09283. No gene is listed for this step.
18) 3-Methylfumaryl-CoA <=> (3S)-Citramalyl-CoA. Reaction R09282. No gene is listed for this step.
19) (3S)-Citramalyl-CoA <=> Acetyl-CoA + Pyruvate (R00237, EC 4.1.3.25). Catalysed by malyl-CoA/(S)-citramalyl-CoA lyase: PhaeoP14_02820.

Reaction sequence 57 (genes listed for only part of it):
1) CO2 + D-Ribulose 1,5-bisphosphate <=> 3-Phospho-D-glycerate. Reaction R00024. No gene is listed for this step.
2) 3-Phospho-D-glycerate <=> 3-Phospho-D-glyceroyl phosphate. Reaction R01512 (pgk), as in step 4 of reaction sequence 12.
3) 3-Phospho-D-glyceroyl phosphate <=> D-Glyceraldehyde 3-phosphate. Reaction R01061 (gapA, gapB, gap), as in step 5 of reaction sequence 12.
4) D-Glyceraldehyde 3-phosphate <=> Glycerone phosphate. Reaction R01015 (tpiA), as in step 6 of reaction sequence 12.
5) D-Glyceraldehyde 3-phosphate + Glycerone phosphate <=> D-Fructose 1,6-bisphosphate. Reaction R01068 (fda, PhaeoP14_00642), as in step 7 of reaction sequence 12.
6) D-Fructose 1,6-bisphosphate <=> D-Fructose 6-phosphate. Reaction R00762 (glpX), as in step 8 of reaction sequence 12.
7) D-Fructose 6-phosphate + D-Glyceraldehyde 3-phosphate <=> D-Erythrose 4-phosphate + D-Xylulose 5-phosphate. Reaction R01067 (tktA), as in step 1 of reaction sequence 24.
8) D-Erythrose 4-phosphate + Glycerone phosphate <=> Sedoheptulose 1,7-bisphosphate. Sedoheptulose 1,7-bisphosphate <=> Glycerone phosphate + D-Erythrose 4-phosphate (R01829, EC 4.1.2.13). Catalysed by fructose-bisphosphate aldolase, class I: fda; fructose-bisphosphate aldolase, class II: PhaeoP14_00642.
9) From the product of step 7: D-Erythrose 4-phosphate + D-Fructose 6-phosphate <=> Sedoheptulose 7-phosphate + D-Glyceraldehyde 3-phosphate. Reaction R08575 (tal), as in step 2 of reaction sequence 24.
10) From the product of step 8: Sedoheptulose 1,7-bisphosphate <=> Sedoheptulose 7-phosphate. Sedoheptulose 1,7-bisphosphate + H2O <=> Sedoheptulose 7-phosphate + Orthophosphate (R01845, EC 3.1.3.11, 3.1.3.37). Catalysed by fructose-1,6-bisphosphatase II / sedoheptulose-1,7-bisphosphatase: glpX.
11) Sedoheptulose 7-phosphate + D-Glyceraldehyde 3-phosphate <=> D-Ribose 5-phosphate + D-Xylulose 5-phosphate. Reaction R01641 (tktA), as in step 3 of reaction sequence 24.
12) D-Ribose 5-phosphate <=> D-Ribulose 5-phosphate. Reaction R01056 (rpiA, rpiB), as in step 5 of reaction sequence 24.
13) From the product of step 11: D-Xylulose 5-phosphate <=> D-Ribulose 5-phosphate. Reaction R01529 (rpe), as in step 4 of reaction sequence 24.
14) D-Ribulose 5-phosphate <=> D-Ribulose 1,5-bisphosphate. Reaction R01523. No gene is listed for this step.

Reaction sequence 58 (genes listed for only part of it):
1) GTP <=> Formamidopyrimidine nucleoside triphosphate. Reaction R00428 (PhaeoP14_02138), as in step 1 of reaction sequence 13.
2) Formamidopyrimidine nucleoside triphosphate <=> 2,5-Diaminopyrimidine nucleoside triphosphate. Reaction R05046 (PhaeoP14_02138), as in step 2 of reaction sequence 13.
3) 2,5-Diaminopyrimidine nucleoside triphosphate <=> 2,5-Diamino-6-(5'-triphosphoryl-3',4'-trihydroxy-2'-oxopentyl)-amino-4-oxopyrimidine. Reaction R05048 (PhaeoP14_02138), as in step 3 of reaction sequence 13.
4) 2,5-Diamino-6-(5'-triphosphoryl-3',4'-trihydroxy-2'-oxopentyl)-amino-4-oxopyrimidine <=> 7,8-Dihydroneopterin 3'-triphosphate. Reaction R04639 (PhaeoP14_02138), as in step 4 of reaction sequence 13.
5) 7,8-Dihydroneopterin 3'-triphosphate <=> Dihydroneopterin phosphate. Reaction R04638. No gene is listed for this step.
6) Dihydroneopterin phosphate <=> 7,8-Dihydroneopterin. Reaction R04621. No gene is listed for this step.
7) 7,8-Dihydroneopterin <=> 6-(Hydroxymethyl)-7,8-dihydropterin. 7,8-Dihydroneopterin <=> Glycolaldehyde + 6-(Hydroxymethyl)-7,8-dihydropterin (R03504, EC 4.1.2.25). Catalysed by 7,8-dihydroneopterin aldolase/epimerase/oxygenase: PhaeoP14_00575.
8) 6-(Hydroxymethyl)-7,8-dihydropterin <=> 6-Hydroxymethyl-7,8-dihydropterin diphosphate. ATP + 6-(Hydroxymethyl)-7,8-dihydropterin <=> AMP + 6-Hydroxymethyl-7,8-dihydropterin diphosphate (R03503, EC 2.7.6.3). Catalysed by 2-amino-4-hydroxy-6-hydroxymethyldihydropteridine diphosphokinase: folK (PhaeoP14_02954).
9) From the product of step 7: 6-(Hydroxymethyl)-7,8-dihydropterin <=> Dihydropteroate. 6-(Hydroxymethyl)-7,8-dihydropterin + 4-Aminobenzoate <=> Dihydropteroate + H2O (R03066, EC 2.5.1.15). Catalysed by dihydropteroate synthase: folP (PhaeoP14_00576).
10) From the product of step 8: 6-Hydroxymethyl-7,8-dihydropterin diphosphate <=> Dihydropteroate. 6-Hydroxymethyl-7,8-dihydropterin diphosphate + 4-Aminobenzoate <=> Diphosphate + Dihydropteroate (R03067, EC 2.5.1.15). Catalysed by dihydropteroate synthase: folP.
11) Dihydropteroate <=> Dihydrofolate. ATP + Dihydropteroate + L-Glutamate <=> ADP + Orthophosphate + Dihydrofolate (R02237, EC 6.3.2.12, 6.3.2.17). Catalysed by dihydrofolate synthase / folylpolyglutamate synthase: folC (PhaeoP14_00080).
12) Dihydrofolate <=> Tetrahydrofolate. Tetrahydrofolate + NAD+ <=> Dihydrofolate + NADH + H+ (R00936, EC 1.5.1.3). Catalysed by dihydrofolate reductase: folA_2 (PhaeoP14_01928). Alternatively: Tetrahydrofolate + NADP+ <=> Dihydrofolate + NADPH + H+ (R00939, EC 1.5.1.3). Catalysed by dihydrofolate reductase: folA_2.

Reaction sequence 59 (genes listed for only part of it):
1) beta-D-Glucose 6-phosphate <=> D-Glucono-1,5-lactone 6-phosphate. Reaction R02736 (zwf1, zwf2), as in step 1 of reaction sequence 31. Alternatively: beta-D-Glucose 6-phosphate + NAD+ <=> D-Glucono-1,5-lactone 6-phosphate + NADH + H+ (R10907, EC 1.1.1.363). Catalysed by glucose-6-phosphate 1-dehydrogenase: zwf1, zwf2.
2) D-Glucono-1,5-lactone 6-phosphate <=> 6-Phospho-D-gluconate. Reaction R02035 (pgl), as in step 2 of reaction sequence 31.
3) 6-Phospho-D-gluconate <=> D-Ribulose 5-phosphate. Reaction R01528 or R10221. No gene is listed for this step.
4) D-Ribulose 5-phosphate <=> D-Xylulose 5-phosphate. Reaction R01529 (rpe), as in step 4 of reaction sequence 24.
5) From the product of step 3: D-Ribulose 5-phosphate <=> D-Ribose 5-phosphate. Reaction R01056 (rpiA, rpiB), as in step 5 of reaction sequence 24.
6) D-Ribose 5-phosphate + D-Xylulose 5-phosphate <=> Sedoheptulose 7-phosphate + D-Glyceraldehyde 3-phosphate. Reaction R01641 (tktA), as in step 3 of reaction sequence 24.
7) Sedoheptulose 7-phosphate + D-Glyceraldehyde 3-phosphate <=> D-Erythrose 4-phosphate + D-Fructose 6-phosphate. Reaction R08575 (tal), as in step 2 of reaction sequence 24.
8) D-Erythrose 4-phosphate + D-Xylulose 5-phosphate <=> D-Fructose 6-phosphate + D-Glyceraldehyde 3-phosphate. Reaction R01067 (tktA), as in step 1 of reaction sequence 24.
9) D-Fructose 6-phosphate <=> alpha-D-Glucose 6-phosphate. alpha-D-Glucose 6-phosphate <=> D-Fructose 6-phosphate (R13199, EC 5.3.1.9). Catalysed by glucose-6-phosphate isomerase: pgi (PhaeoP14_02559).
10) alpha-D-Glucose 6-phosphate <=> beta-D-Glucose 6-phosphate (R02739, EC 5.3.1.9). Catalysed by glucose-6-phosphate isomerase: pgi.

Reaction sequence 60 (genes listed for only part of it):
1) Uroporphyrinogen III <=> Precorrin 2. Reaction R03194 (cobA1, cobA2), as in step 1 of reaction sequence 7.
2) Precorrin 2 <=> Sirohydrochlorin. Reaction R03947. No gene is listed for this step.
3) Sirohydrochlorin <=> Cobalt-sirohydrochlorin. Reaction R05807. No gene is listed for this step.
4) Cobalt-sirohydrochlorin <=> Cobalt-factor III. Cobalt-sirohydrochlorin + S-Adenosyl-L-methionine <=> Cobalt-factor III + S-Adenosyl-L-homocysteine (R05808, EC 2.1.1.151). Catalysed by precorrin-2/cobalt-factor-2 C20-methyltransferase: cobI.
5) Cobalt-factor III <=> Cobalt-precorrin 4. S-Adenosyl-L-methionine + Cobalt-factor III + Reduced acceptor <=> S-Adenosyl-L-homocysteine + Cobalt-precorrin 4 + Acceptor (R11580, EC 2.1.1.272). Catalysed by precorrin-3B C17-methyltransferase / cobalt-factor III methyltransferase: cobJ.
6) Cobalt-precorrin 4 <=> Cobalt-precorrin 5A. Cobalt-precorrin 4 + S-Adenosyl-L-methionine <=> Cobalt-precorrin 5A + S-Adenosyl-L-homocysteine (R05810, EC 2.1.1.271). Catalysed by precorrin-4/cobalt-precorrin-4 C11-methyltransferase: cobM.
7) Cobalt-precorrin 5A <=> Cobalt-precorrin 5B. Cobalt-precorrin 5A + H2O <=> Cobalt-precorrin 5B + Acetaldehyde (R07772, EC 3.7.1.12). Catalysed by cobalt-precorrin 5A hydrolase: PhaeoP14_00732.
8) Cobalt-precorrin 5B <=> Cobalt-precorrin 6. Reaction R07773. No gene is listed for this step.
9) Cobalt-precorrin 6 <=> Cobalt-dihydro-precorrin 6. Cobalt-precorrin 6 + NADH + H+ <=> Cobalt-dihydro-precorrin 6 + NAD+ (R05812, EC 1.3.1.106). Catalysed by precorrin-6A/cobalt-precorrin-6A reductase: cobK.
10) Cobalt-dihydro-precorrin 6 <=> Cobalt-precorrin 7. Cobalt-dihydro-precorrin 6 + S-Adenosyl-L-methionine <=> Cobalt-precorrin 7 + S-Adenosyl-L-homocysteine + CO2 (R07774, EC 2.1.1.196). Catalysed by precorrin-6B C5,15-methyltransferase / cobalt-precorrin-6B C5,C15-methyltransferase: PhaeoP14_00733.
11) Cobalt-precorrin 7 <=> Cobalt-precorrin 8. Cobalt-precorrin 7 + S-Adenosyl-L-methionine <=> Cobalt-precorrin 8 + S-Adenosyl-L-homocysteine (R07775, EC 2.1.1.289). Catalysed by precorrin-6B C5,15-methyltransferase / cobalt-precorrin-6B C5,C15-methyltransferase: PhaeoP14_00733.
12) Cobalt-precorrin 8 <=> Cobyrinate (R05814, EC 5.4.99.60). Catalysed by precorrin-8X/cobalt-precorrin-8 methylmutase: cobH.
13) Cobyrinate <=> Cob(II)yrinate a,c diamide. Cobyrinate + 2 L-Glutamine + 2 ATP + 2 H2O <=> Cob(II)yrinate a,c diamide + 2 L-Glutamate + 2 ADP + 2 Orthophosphate (R05815, EC 6.3.5.11). Catalysed by cobyrinic acid a,c-diamide synthase: PhaeoP14_00730.

Reaction sequence 61 (genes listed for only part of it):
1) 5-Phospho-alpha-D-ribose 1-diphosphate <=> 1-(5-Phospho-D-ribosyl)-ATP. 1-(5-Phospho-D-ribosyl)-ATP + Diphosphate <=> ATP + 5-Phospho-alpha-D-ribose 1-diphosphate (R01071, EC 2.4.2.17). Catalysed by ATP phosphoribosyltransferase: hisG (PhaeoP14_02757); ATP phosphoribosyltransferase regulatory subunit: PhaeoP14_02758.
2) 1-(5-Phospho-D-ribosyl)-ATP <=> Phosphoribosyl-AMP. 1-(5-Phospho-D-ribosyl)-ATP + H2O <=> Phosphoribosyl-AMP + Diphosphate (R04035, EC 3.6.1.31). Catalysed by phosphoribosyl-ATP pyrophosphohydrolase: hisE (PhaeoP14_00843).
3) Phosphoribosyl-AMP <=> 5-(5-Phospho-D-ribosylaminoformimino)-1-(5-phosphoribosyl)-imidazole-4-carboxamide. Phosphoribosyl-AMP + H2O <=> 5-(5-Phospho-D-ribosylaminoformimino)-1-(5-phosphoribosyl)-imidazole-4-carboxamide (R04037, EC 3.5.4.19). Catalysed by phosphoribosyl-AMP cyclohydrolase: hisl (PhaeoP14_01344).
4) 5-(5-Phospho-D-ribosylaminoformimino)-1-(5-phosphoribosyl)-imidazole-4-carboxamide <=> N-(5'-Phospho-D-1'-ribulosylformimino)-5-amino-1-(5''-phospho-D-ribosyl)-4-imidazolecarboxamide (R04640, EC 5.3.1.16). Catalysed by phosphoribosylformimino-5-aminoimidazole carboxamide ribotide isomerase: hisA (PhaeoP14_00847), PhaeoP14_01682.
5) N-(5'-Phospho-D-1'-ribulosylformimino)-5-amino-1-(5''-phospho-D-ribosyl)-4-imidazolecarboxamide <=> D-erythro-1-(Imidazol-4-yl)glycerol 3-phosphate. N-(5'-Phospho-D-1'-ribulosylformimino)-5-amino-1-(5''-phospho-D-ribosyl)-4-imidazolecarboxamide + L-Glutamine <=> D-erythro-1-(Imidazol-4-yl)glycerol 3-phosphate + 1-(5'-Phosphoribosyl)-5-amino-4-imidazolecarboxamide + L-Glutamate (R04558, EC 4.3.2.10). Catalysed by imidazole glycerol-phosphate synthase subunit HisF: hisF (PhaeoP14_00844); imidazole glycerol-phosphate synthase subunit HisH: hisH (PhaeoP14_00852).
6) D-erythro-1-(Imidazol-4-yl)glycerol 3-phosphate <=> 3-(Imidazol-4-yl)-2-oxopropyl phosphate. D-erythro-1-(Imidazol-4-yl)glycerol 3-phosphate <=> 3-(Imidazol-4-yl)-2-oxopropyl phosphate + H2O (R03457, EC 4.2.1.19). Catalysed by imidazoleglycerol-phosphate dehydratase: hisB (PhaeoP14_00853).
7) 3-(Imidazol-4-yl)-2-oxopropyl phosphate <=> L-Histidinol phosphate. L-Histidinol phosphate + 2-Oxoglutarate <=> 3-(Imidazol-4-yl)-2-oxopropyl phosphate + L-Glutamate (R03243, EC 2.6.1.9). Catalysed by histidinol-phosphate aminotransferase: PhaeoP14_02181, hisC (PhaeoP14_02310).
8) L-Histidinol phosphate <=> L-Histidinol. Reaction R03013. No gene is listed for this step.
9) L-Histidinol <=> L-Histidinal. L-Histidinol + NAD+ <=> L-Histidinal + NADH + H+ (R03012, EC 1.1.1.23). Catalysed by histidinol dehydrogenase: hisD4 (PhaeoP14_00127).
10) L-Histidinal <=> L-Histidine. L-Histidinal + H2O + NAD+ <=> L-Histidine + NADH + H+ (R01163, EC 1.1.1.23). Catalysed by histidinol dehydrogenase: hisD4.

Reaction sequence 62 (genes listed for only part of it):
1) UDP-N-acetyl-alpha-D-glucosamine <=> UDP-3-O-(3-hydroxytetradecanoyl)-N-acetylglucosamine. (3R)-3-Hydroxytetradecanoyl-[acyl-carrier protein] + UDP-N-acetyl-alpha-D-glucosamine <=> Acyl-carrier protein + UDP-3-O-(3-hydroxytetradecanoyl)-N-acetylglucosamine (R04567, EC 2.3.1.129). Catalysed by UDP-N-acetylglucosamine acyltransferase: lpxA (PhaeoP14_01334).
2) UDP-3-O-(3-hydroxytetradecanoyl)-N-acetylglucosamine <=> UDP-3-O-(3-hydroxytetradecanoyl)-D-glucosamine. UDP-3-O-(3-hydroxytetradecanoyl)-N-acetylglucosamine + H2O <=> UDP-3-O-(3-hydroxytetradecanoyl)-D-glucosamine + Acetate (R04587, EC 3.5.1.108). Catalysed by UDP-3-O-[3-hydroxymyristoyl] N-acetylglucosamine deacetylase: lpxC (PhaeoP14_00890).
3) UDP-3-O-(3-hydroxytetradecanoyl)-D-glucosamine <=> UDP-2,3-bis(3-hydroxytetradecanoyl)glucosamine. UDP-3-O-(3-hydroxytetradecanoyl)-D-glucosamine + (3R)-3-Hydroxytetradecanoyl-[acyl-carrier protein] <=> UDP-2,3-bis(3-hydroxytetradecanoyl)glucosamine + Acyl-carrier protein (R04550, EC 2.3.1.191). Catalysed by UDP-3-O-[3-hydroxymyristoyl] glucosamine N-acyltransferase: lpxD (PhaeoP14_01502).
4) UDP-2,3-bis(3-hydroxytetradecanoyl)glucosamine <=> Lipid X. UDP-2,3-bis(3-hydroxytetradecanoyl)glucosamine + H2O <=> UMP + Lipid X (R04549, EC 3.6.1.54). Catalysed by UDP-2,3-diacylglucosamine hydrolase: PhaeoP14_01335.
5) UDP-2,3-bis(3-hydroxytetradecanoyl)glucosamine + Lipid X <=> Lipid A disaccharide. UDP-2,3-bis(3-hydroxytetradecanoyl)glucosamine + Lipid X <=> UDP + Lipid A disaccharide (R04606, EC 2.4.1.182). Catalysed by lipid-A-disaccharide synthase: lpxB (PhaeoP14_01336).
6) Lipid A disaccharide <=> 2,3,2'3'-Tetrakis(3-hydroxytetradecanoyl)-D-glucosaminyl-1,6-beta-D-glucosamine 1,4'-bisphosphate. ATP + Lipid A disaccharide <=> ADP + 2,3,2'3'-Tetrakis(3-hydroxytetradecanoyl)-D-glucosaminyl-1,6-beta-D-glucosamine 1,4'-bisphosphate (R04657, EC 2.7.1.130). Catalysed by tetraacyldisaccharide 4'-kinase: lpxK (PhaeoP14_03149).
7) 2,3,2'3'-Tetrakis(3-hydroxytetradecanoyl)-D-glucosaminyl-1,6-beta-D-glucosamine 1,4'-bisphosphate <=> 3-Deoxy-D-manno-octulosonyl-lipid IV(A). 2,3,2'3'-Tetrakis(3-hydroxytetradecanoyl)-D-glucosaminyl-1,6-beta-D-glucosamine 1,4'-bisphosphate + CMP-3-deoxy-D-manno-octulosonate <=> 3-Deoxy-D-manno-octulosonyl-lipid IV(A) + CMP (R04658, EC 2.4.99.12). Catalysed by 3-deoxy-D-manno-octulosonic-acid transferase: waaA (PhaeoP14_00937), PhaeoP14_03148.
8) 3-Deoxy-D-manno-octulosonyl-lipid IV(A) <=> KDO2-lipid IVA. 3-Deoxy-D-manno-octulosonyl-lipid IV(A) + CMP-3-deoxy-D-manno-octulosonate <=> KDO2-lipid IVA + CMP (R05074, EC 2.4.99.13). Catalysed by 3-deoxy-D-manno-octulosonic-acid transferase: waaA, PhaeoP14_03148.
9) KDO2-lipid IVA <=> Lauroyl-KDO2-lipid IV(A). Dodecanoyl-[acyl-carrier protein] + KDO2-lipid IVA <=> Lauroyl-KDO2-lipid IV(A) + Acyl-carrier protein (R05146, EC 2.3.1.241). Catalysed by Kdo2-lipid IVA lauroyltransferase/acyltransferase: PhaeoP14_01730.
10) Lauroyl-KDO2-lipid IV(A) <=> KDO2-lipid A. Reaction R05075. No gene is listed for this step.

Reaction sequence 63 (genes listed for only part of it):
1) L-Glutamate <=> L-Glutamyl-tRNA(Glu). tRNA(Glu) + L-Glutamate + ATP <=> L-Glutamyl-tRNA(Glu) + Diphosphate + AMP (R05578, EC 6.1.1.17). Catalysed by glutamyl-tRNA synthetase: gltX1 (PhaeoP14_01596), gltX2 (PhaeoP14_02387).
2) L-Glutamyl-tRNA(Glu) <=> (S)-4-Amino-5-oxopentanoate. Reaction R04109. No gene is listed for this step.
3) (S)-4-Amino-5-oxopentanoate <=> 5-Aminolevulinate. Reaction R02272. No gene is listed for this step.
4) 5-Aminolevulinate <=> Porphobilinogen. 2 5-Aminolevulinate <=> Porphobilinogen + 2 H2O (R00036, EC 4.2.1.24). Catalysed by porphobilinogen synthase: hemB (PhaeoP14_01394).
5) Porphobilinogen <=> Hydroxymethylbilane. 4 Porphobilinogen + H2O <=> Hydroxymethylbilane + 4 Ammonia (R00084, EC 2.5.1.61). Catalysed by hydroxymethylbilane synthase: PhaeoP14_02765.
6) Hydroxymethylbilane <=> Uroporphyrinogen III. Hydroxymethylbilane <=> Uroporphyrinogen III + H2O (R03165, EC 4.2.1.75). Catalysed by uroporphyrinogen-III synthase: PhaeoP14_03359.
7) Uroporphyrinogen III <=> Coproporphyrinogen III. Uroporphyrinogen III <=> Coproporphyrinogen III + 4 CO2 (R03197, EC 4.1.1.37). Catalysed by uroporphyrinogen decarboxylase: hemE (PhaeoP14_02764).
8) Coproporphyrinogen III <=> Protoporphyrinogen IX. Coproporphyrinogen III + Oxygen <=> Protoporphyrinogen IX + 2 CO2 + 2 H2O (R03220, EC 1.3.3.3). Catalysed by coproporphyrinogen III oxidase: hemF (PhaeoP14_02767). Alternatively: Coproporphyrinogen III + 2 S-Adenosyl-L-methionine <=> Protoporphyrinogen IX + 2 CO2 + 2 L-Methionine + 2 5'-Deoxyadenosine (R06895, EC 1.3.98.3). Catalysed by oxygen-independent coproporphyrinogen III oxidase: hemN1 (PhaeoP14_03017).
9) Protoporphyrinogen IX <=> Protoporphyrin. Protoporphyrinogen IX + 3 Acceptor <=> Protoporphyrin + 3 Reduced acceptor (R12605, EC 1.3.99.-). Catalysed by protoporphyrinogen IX oxidase: PhaeoP14_03322.
10) Protoporphyrin <=> Heme. Protoporphyrin + Fe2+ <=> Heme + 2 H+ (R00310, EC 4.98.1.1). Catalysed by protoporphyrin/coproporphyrin ferrochelatase: hemH (PhaeoP14_03283).

Reaction sequence 64 (genes listed for only part of it):
1) D-Ribulose 1,5-bisphosphate <=> 2-Phosphoglycolate + 3-Phospho-D-glycerate. Reaction R03140. No gene is listed for this step.
2) 2-Phosphoglycolate <=> Glycolate. 2-Phosphoglycolate + H2O <=> Glycolate + Orthophosphate (R01334, EC 3.1.3.18). Catalysed by phosphoglycolate phosphatase: PhaeoP14_00777, PhaeoP14_00943, PhaeoP14_02864.
3) Glycolate + Oxygen <=> Glyoxylate + Hydrogen peroxide (R00475, EC 1.1.3.15). Catalysed by glycolate dehydrogenase FAD-linked subunit: glcD (PhaeoP14_02742); glycolate dehydrogenase FAD-binding subunit: glcE (PhaeoP14_02741); glycolate dehydrogenase iron-sulfur subunit: glcF (PhaeoP14_02740).
4) Hydrogen peroxide => Oxygen. 2 Hydrogen peroxide <=> Oxygen + 2 H2O (R00009, EC 1.11.1.6). Catalysed by catalase: PhaeoP14_00139.
5) From the product of step 3: Glyoxylate + L-Glutamate <=> 2-Oxoglutarate + Glycine. Glycine + 2-Oxoglutarate <=> Glyoxylate + L-Glutamate (R00372, EC 2.6.1.44). Catalysed by alanine-glyoxylate transaminase / serine-glyoxylate transaminase / serine-pyruvate transaminase: PhaeoP14_02182.
Alternative to step 5: Glyoxylate <=> Glycine. L-Alanine + Glyoxylate <=> Pyruvate + Glycine (R00369, EC 2.6.1.44). Catalysed by alanine-glyoxylate transaminase / serine-glyoxylate transaminase / serine-pyruvate transaminase: PhaeoP14_02182.
6) Glycine <=> L-Serine. Reaction R00945 (glyA, PhaeoP14_02244), as in step 1 of reaction sequence 30.
7) L-Serine + Glyoxylate <=> Hydroxypyruvate + Glycine (R00588, EC 2.6.1.45). Catalysed by alanine-glyoxylate transaminase / serine-glyoxylate transaminase / serine-pyruvate transaminase: PhaeoP14_02182.
8) Hydroxypyruvate <=> D-Glycerate. D-Glycerate + NAD+ <=> Hydroxypyruvate + NADH + H+ (R01388, EC 1.1.1.26, 1.1.1.81). Catalysed by glyoxylate reductase: gyaR2 (PhaeoP14_02587); glyoxylate/hydroxypyruvate reductase: PhaeoP14_02402. Alternatively: D-Glycerate + NADP+ <=> Hydroxypyruvate + NADPH + H+ (R01392, EC 1.1.1.79, 1.1.1.81). Catalysed by glyoxylate/hydroxypyruvate reductase: PhaeoP14_02402.
9) D-Glycerate <=> 3-Phospho-D-glycerate. Reaction R01514. No gene is listed for this step.
10) From the product of step 7: Glycine <=> Ammonia. Reaction R01221 (gcvP_1, gcvP_2, lpd2, lpdA2, lpdA, gcvT, gcvH_1, gcvH_2), as in step 4 of reaction sequence 32.

Reaction sequence 65:
1) Phenylacetic acid <=> Phenylacetyl-CoA. ATP + Phenylacetic acid + CoA <=> AMP + Diphosphate + Phenylacetyl-CoA (R02539, EC 6.2.1.30). Catalysed by phenylacetate-CoA ligase: paaK1 (PhaeoP14_02426).
2) Phenylacetyl-CoA <=> 2-(1,2-Epoxy-1,2-dihydrophenyl)acetyl-CoA. Phenylacetyl-CoA + Oxygen + NADPH + H+ <=> 2-(1,2-Epoxy-1,2-dihydrophenyl)acetyl-CoA + H2O + NADP+ (R09838, EC 1.14.13.149). Catalysed by ring-1,2-phenylacetyl-CoA epoxidase subunit PaaA: PhaeoP14_00320, paaA (PhaeoP14_00325); ring-1,2-phenylacetyl-CoA epoxidase subunit PaaB: paaB (PhaeoP14_00324); ring-1,2-phenylacetyl-CoA epoxidase subunit PaaC: paaC (PhaeoP14_00323); ring-1,2-phenylacetyl-CoA epoxidase subunit PaaD: paaD (PhaeoP14_00322); ring-1,2-phenylacetyl-CoA epoxidase subunit PaaE: paaE_1 (PhaeoP14_00321), paaE_2 (PhaeoP14_00607).
3) 2-(1,2-Epoxy-1,2-dihydrophenyl)acetyl-CoA <=> 2-Oxepin-2(3H)-ylideneacetyl-CoA (R09837, EC 5.3.3.18). Catalysed by 2-(1,2-epoxy-1,2-dihydrophenyl)acetyl-CoA isomerase: fadB1 (PhaeoP14_01599), paaG (PhaeoP14_02428).
4) 2-Oxepin-2(3H)-ylideneacetyl-CoA <=> 3-Oxo-5,6-dehydrosuberyl-CoA semialdehyde. 2-Oxepin-2(3H)-ylideneacetyl-CoA + H2O <=> 3-Oxo-5,6-dehydrosuberyl-CoA semialdehyde (R09836, EC 3.3.2.12). Catalysed by oxepin-CoA hydrolase / 3-oxo-5,6-dehydrosuberyl-CoA semialdehyde dehydrogenase: paaZ (PhaeoP14_02429), PhaeoP14_03539.
5) 3-Oxo-5,6-dehydrosuberyl-CoA semialdehyde <=> 3-Oxo-5,6-dehydrosuberyl-CoA. 3-Oxo-5,6-dehydrosuberyl-CoA semialdehyde + NADP+ + H2O <=> 3-Oxo-5,6-dehydrosuberyl-CoA + NADPH + H+ (R09820, EC 1.2.1.91). Catalysed by oxepin-CoA hydrolase / 3-oxo-5,6-dehydrosuberyl-CoA semialdehyde dehydrogenase: paaZ, PhaeoP14_03539.
6) 3-Oxo-5,6-dehydrosuberyl-CoA <=> 5-Carboxy-2-pentenoyl-CoA. 3-Oxo-5,6-dehydrosuberyl-CoA + CoA <=> 5-Carboxy-2-pentenoyl-CoA + Acetyl-CoA (R09839, EC 2.3.1.223). Catalysed by 2-(1,2-epoxy-1,2-dihydrophenyl)acetyl-CoA isomerase: fadB1, paaG.
7) 5-Carboxy-2-pentenoyl-CoA <=> (3S)-3-Hydroxyadipyl-CoA. 5-Carboxy-2-pentenoyl-CoA + H2O <=> (3S)-3-Hydroxyadipyl-CoA (R06942, EC 4.2.1.17). Catalysed by 3-hydroxyacyl-CoA dehydrogenase / enoyl-CoA hydratase / 3-hydroxybutyryl-CoA epimerase: fadJ.
8) (3S)-3-Hydroxyadipyl-CoA <=> 3-Oxoadipyl-CoA. (3S)-3-Hydroxyadipyl-CoA + NAD+ <=> 3-Oxoadipyl-CoA + NADH + H+ (R06941, EC 1.1.1.157, 1.1.1.35). Catalysed by 3-hydroxybutyryl-CoA dehydrogenase: PhaeoP14_02931; 3-hydroxyacyl-CoA dehydrogenase / enoyl-CoA hydratase / 3-hydroxybutyryl-CoA epimerase: fadJ.
9) 3-Oxoadipyl-CoA <=> Succinyl-CoA. Succinyl-CoA + Acetyl-CoA <=> CoA + 3-Oxoadipyl-CoA (R00829, EC 2.3.1.16). Catalysed by acetyl-CoA acyltransferase: fadA1.

Reaction sequence 66 (genes listed for only part of it):
1) GTP <=> 2,5-Diamino-6-(5-phospho-D-ribosylamino)pyrimidin-4(3H)-one. GTP + 4 H2O <=> Formate + 2,5-Diamino-6-(5-phospho-D-ribosylamino)pyrimidin-4(3H)-one + 2 Orthophosphate (R00425, EC 3.5.4.25). Catalysed by GTP cyclohydrolase II: PhaeoP14_03132; 3,4-dihydroxy 2-butanone 4-phosphate synthase / GTP cyclohydrolase II: ribB (PhaeoP14_00813).
2) 2,5-Diamino-6-(5-phospho-D-ribosylamino)pyrimidin-4(3H)-one <=> 5-Amino-6-(5'-phosphoribosylamino)uracil. 2,5-Diamino-6-(5-phospho-D-ribosylamino)pyrimidin-4(3H)-one + H2O <=> 5-Amino-6-(5'-phosphoribosylamino)uracil + Ammonia (R03459, EC 3.5.4.26). Catalysed by diaminohydroxyphosphoribosylaminopyrimidine deaminase / 5-amino-6-(5-phosphoribosylamino)uracil reductase: ribD (PhaeoP14_00808).
3) 5-Amino-6-(5'-phosphoribosylamino)uracil <=> 5-Amino-6-(5'-phospho-D-ribitylamino)uracil. 5-Amino-6-(5'-phospho-D-ribitylamino)uracil + NADP+ <=> 5-Amino-6-(5'-phosphoribosylamino)uracil + NADPH + H+ (R03458, EC 1.1.1.193). Catalysed by diaminohydroxyphosphoribosylaminopyrimidine deaminase / 5-amino-6-(5-phosphoribosylamino)uracil reductase: ribD.
4) 5-Amino-6-(5'-phospho-D-ribitylamino)uracil <=> 5-Amino-6-(1-D-ribitylamino)uracil. Reaction R07280. No gene is listed for this step.
5) New starting compound: D-Ribulose 5-phosphate <=> L-3,4-Dihydroxybutan-2-one 4-phosphate. D-Ribulose 5-phosphate <=> L-3,4-Dihydroxybutan-2-one 4-phosphate + Formate (R07281, EC 4.1.99.12). Catalysed by 3,4-dihydroxy 2-butanone 4-phosphate synthase / GTP cyclohydrolase II: ribB.
6) 5-Amino-6-(1-D-ribitylamino)uracil + L-3,4-Dihydroxybutan-2-one 4-phosphate <=> 6,7-Dimethyl-8-(D-ribityl)lumazine. 5-Amino-6-(1-D-ribitylamino)uracil + L-3,4-Dihydroxybutan-2-one 4-phosphate <=> 6,7-Dimethyl-8-(D-ribityl)lumazine + 2 H2O + Orthophosphate (R04457, EC 2.5.1.78). Catalysed by 6,7-dimethyl-8-ribityllumazine synthase: ribH1 (PhaeoP14_00814), ribH2 (PhaeoP14_03208).
7) 6,7-Dimethyl-8-(D-ribityl)lumazine <=> Riboflavin. 2 6,7-Dimethyl-8-(D-ribityl)lumazine <=> Riboflavin + 5-Amino-6-(1-D-ribitylamino)uracil (R00066, EC 2.5.1.9). Catalysed by riboflavin synthase: ribE (PhaeoP14_00812).
8) Riboflavin <=> FMN. ATP + Riboflavin <=> ADP + FMN (R00549, EC 2.7.1.26). Catalysed by riboflavin kinase / FMN adenylyltransferase: ribF (PhaeoP14_02285).
9) FMN <=> FAD. ATP + FMN <=> Diphosphate + FAD (R00161, EC 2.7.7.2). Catalysed by riboflavin kinase / FMN adenylyltransferase: ribF.

Reaction sequence 67:
1) ADP <=> dADP. dADP + Thioredoxin disulfide + H2O <=> Thioredoxin + ADP (R02017, EC 1.17.4.1). Catalysed by ribonucleoside-diphosphate reductase alpha chain: PhaeoP14_00614, nrdJ (PhaeoP14_01576).
2) dADP <=> dATP. ATP + dADP <=> ADP + dATP (R01137, EC 2.7.4.6). Catalysed by nucleoside-diphosphate kinase: ndk.
3) New starting compound: GDP <=> dGDP. dGDP + Thioredoxin disulfide + H2O <=> GDP + Thioredoxin (R02019, EC 1.17.4.1). Catalysed by ribonucleoside-diphosphate reductase alpha chain: PhaeoP14_00614, nrdJ.
4) dGDP <=> dGTP. ATP + dGDP <=> ADP + dGTP (R01857, EC 2.7.4.6). Catalysed by nucleoside-diphosphate kinase: ndk.
5) New starting compound: CDP <=> dCDP. dCDP + Thioredoxin disulfide + H2O <=> Thioredoxin + CDP (R02024, EC 1.17.4.1). Catalysed by ribonucleoside-diphosphate reductase alpha chain: PhaeoP14_00614, nrdJ.
6) dCDP <=> dCTP. ATP + dCDP <=> ADP + dCTP (R02326, EC 2.7.4.6). Catalysed by nucleoside-diphosphate kinase: ndk.
7) New starting compound: UDP <=> dUDP. dUDP + Thioredoxin disulfide + H2O <=> Thioredoxin + UDP (R02018, EC 1.17.4.1). Catalysed by ribonucleoside-diphosphate reductase alpha chain: PhaeoP14_00614, nrdJ.
8) dUDP <=> dUTP. ATP + dUDP <=> ADP + dUTP (R02331, EC 2.7.4.6). Catalysed by nucleoside-diphosphate kinase: ndk.

Reaction sequence 68:
1) L-Leucine <=> 4-Methyl-2-oxopentanoate. L-Leucine + 2-Oxoglutarate <=> 4-Methyl-2-oxopentanoate + L-Glutamate (R01090, EC 2.6.1.42). Catalysed by branched-chain amino acid aminotransferase: PhaeoP14_00319, ilvE, PhaeoP14_03305.

Name of this pathway: Metabolic pathways - Phaeobacter piscinae
KEGG pathway ppic01100
